sucrose degradation II (sucrose synthase) in an organism or community that the file does not name
Subsystem of filtered-Reactions.tbl (DriesClose/Validation-PaRMMoSaHN), a genome-scale metabolic model of an organism or community that the file does not name. It holds 9 reactions and 6 genes.

1. alpha-D-Glucose 1-phosphate 1,6-phosphomutase, EC 5.4.2.2, 2.7.5.1
   Glucose-1-phosphate ⇌ D-glucose-6-phosphate  (cytosol)
   Genes: OCPOBL_27330
   KEGG R08639; MetaNetX MNXR102548

2. D-glucose-6-phosphate aldose-ketose-isomerase, EC 5.3.1.9
   D-glucose-6-phosphate ⇌ D-fructose-6-phosphate  (cytosol)
   Genes: OCPOBL_16605 or OCPOBL_20340
   KEGG R00771; MetaNetX MNXR106678

3. beta-D-Glucose 6-phosphate ketol-isomerase, EC 5.3.1.9
   beta-D-Glucose 6-phosphate ⇌ D-fructose-6-phosphate  (cytosol)
   Genes: OCPOBL_16605 or OCPOBL_20340

4. alpha-D-Glucose 6-phosphate ketol-isomerase, EC 5.3.1.9
   D-glucose-6-phosphate ⇌ beta-D-Glucose 6-phosphate  (cytosol)
   Genes: OCPOBL_16605 or OCPOBL_20340

5. alpha-D-glucose 1,6-phosphomutase, EC 5.4.2.2, 2.7.5.1
   Glucose-1-phosphate ⇌ beta-D-Glucose 6-phosphate  (cytosol)
   Genes: OCPOBL_27330

6. D-Ribose 1,5-phosphomutase, EC 5.4.2.7, 2.7.5.6
   Ribose 1-phosphate ⇌ ribose-5-phosphate  (cytosol)
   Genes: OCPOBL_01115 or OCPOBL_11070 or OCPOBL_15870 or OCPOBL_27330
   MetaNetX MNXR106810

7. alpha-D-Hexose 1-phosphate 1,6-phosphomutase, EC 5.4.2.2, 2.7.5.1
   alpha-D-Hexose 1-phosphate ⇌ alpha-D-Hexose 6-phosphate  (cytosol)
   Genes: OCPOBL_27330
   KEGG R03319; MetaNetX MNXR108091

8. D-Ribose 1,5-phosphomutase, EC 5.4.2.7, 2.7.5.6
   Ribose 1-phosphate ⇌ alpha-D-Ribose 5-phosphate  (cytosol)
   Genes: OCPOBL_01115 or OCPOBL_11070 or OCPOBL_15870 or OCPOBL_27330

9. alpha-D-Glucose 6-phosphate ketol-isomerase, EC 5.3.1.9
   6-O-phosphonato-alpha-D-glucopyranose ⇌ 6-O-phosphonato-beta-D-fructofuranose  (cytosol)
   Genes: OCPOBL_16605 or OCPOBL_20340